One subsystem of 1717.498 (emmamglass/PATHGENN), a genome-scale metabolic model of Corynebacterium diphtheriae: 17 reactions and 20 genes.
The model file names no subsystems; reactions are grouped by the subsystem or pathway that their identifiers have in BiGG, VMH, KEGG or MetaCyc, so a group may be only a fragment of its pathway.
Identifiers like cdp:CD241_0747 are KEGG genes, often of other species, which seem to stand in for this genome's matching genes.

- 4-Oxobutanoate + H2O + NADP ⇌ NADPH + Succinate + 2 H+ in the cytosol. Succinate-Semialdehyde Dehydrogenase (Nad(P)+) (EC 1.2.1.16, 1.2.1.79), encoded by cdp:CD241_0747 or cdi:DIP2331.
- H2O + NAD + 4-Oxobutanoate ⇌ NADH + Succinate + 2 H+ in the cytosol. Succinate-semialdehyde dehydrogenase (EC 1.2.1.16, 1.2.1.24), encoded by cdp:CD241_0747 or cdi:DIP2331.
- 2-Oxosuccinamate + H2O ⇌ NH3 + Oxaloacetate in the cytosol. 2-Oxosuccinamate amidohydrolase (EC 3.5.1.-, 3.5.1.3), encoded by pbv:AR543_16235.
- 2-Oxoglutaramate + H2O ⇌ NH3 + 2-Oxoglutarate in the cytosol. 2-Oxoglutaramate amidohydrolase (EC 3.5.1.-, 3.5.1.111, 3.5.1.3), encoded by pbv:AR543_16235.
- NADP + 2 L-Glutamate ⇌ NADPH + 2-Oxoglutarate + L-Glutamine + H+ in the cytosol. GOGAT (EC 1.4.1.13), encoded by bsia:CWD84_11685.
- H2O + NADP + L-Glutamate ⇌ NADPH + NH3 + 2-Oxoglutarate + H+ in the cytosol. Glutamate Dehydrogenase 2 (EC 1.4.1.3, 1.4.1.4), encoded by bsia:CWD84_11685 or cdr:CDHC03_1460.
- 2-Oxoglutarate + L-Alanine ⇌ Pyruvate + L-Glutamate in the cytosol. ALT (EC 2.6.1.2), encoded by cdi:DIP2136.
- H2O + NAD + L-Alanine ⇌ NADH + NH3 + Pyruvate + H+ in the cytosol. L-Alanine:NAD+ oxidoreductase (deaminating) (EC 1.4.1.1), encoded by avc:NCTC10951_01568.
- ATP + NH3 + L-Glutamate → ADP + Phosphate + L-Glutamine + H+ in the cytosol. Glutamate-Ammonia Ligase (EC 6.3.1.2), encoded by cdp:CD241_1579 or cdh:CDB402_1560.
- H2O + L-Glutamine → NH3 + L-Glutamate in the cytosol. GLUN (EC 3.5.1.2, 3.5.1.38, 6.3.5.4), encoded by cdi:DIP1331 or cdi:DIP1332 or haxi:HAALTHF_04080n.
- L-Glutamine + D-fructose-6-phosphate ⇌ L-Glutamate + D-Glucosamine phosphate in the cytosol. Glucosamine--Fructose-6-Phosphate Aminotransferase (Isomerizing) (EC 2.6.1.16), encoded by cdh:CDB402_1591.
- H2O + ATP + L-Aspartate + L-Glutamine → PPi + AMP + L-Glutamate + 2 H+ + L-Asparagine in the cytosol. AS (EC 6.3.5.4), encoded by cdi:DIP1630.
- L-Asparagine + H2O → L-Aspartate + NH3 in the cytosol. ASNN (EC 3.5.1.1, 3.5.1.38), encoded by cdb:CDBH8_1574 or cdr:CDHC03_0418.
- H2O + O2 + L-Aspartate → NH3 + H2O2 + Oxaloacetate in the cytosol. L-ASPARTATE-OXIDASE-RXN (EC 1.4.3.16, 1.4.3.2), encoded by cdip:ERS451417_02280.
- Citrulline + ATP + L-Aspartate → L-Argininosuccinate + PPi + AMP + 2 H+ in the cytosol. ARGSS (EC 6.3.4.5), encoded by cdi:DIP1173.
- L-Argininosuccinate ⇌ L-Arginine + Fumarate in the cytosol. 2-(Nomega-L-arginino)succinate arginine-lyase (fumarate-forming) (EC 4.3.2.1), encoded by cdi:DIP1174.
- L-Aspartate ⇌ NH3 + Fumarate in the cytosol. L-Aspartate ammonia-lyase (EC 3.5.1.38, 4.3.1.1), encoded by cdi:DIP1254.

Subsystem: Alanine, aspartate and glutamate metabolism